Vitamin B6 metabolism in Helicobacter pylori 51
Subsystem of AGORA2 Helicobacter pylori 51, a genome-scale metabolic model of Helicobacter pylori 51, version 2.01. It holds 12 reactions and 13 genes.
Reactions are grouped by the subsystem they have in other AGORA2 strains.

1. Erythrose 4-phosphate dehydrogenase (E4PD), EC 1.2.1.72
   D-Erythrose 4-phosphate + H2O + NAD+ <=> 4-Phospho-D-erythronate + 2 H+ + NADH  (cytoplasm)
   Genes: 290847.5.62.peg or 290847.5.927.peg

2. Erythronate 4-phosphate (4per) dehydrogenase (PERD), EC 1.1.1.290
   4-Phospho-D-erythronate + NAD+ <=> H+ + NADH + 2-Oxo-3-hydroxy-4-phosphobutanoate  (cytoplasm)
   Genes: 290847.5.1055_4.peg or 290847.5.116_4.peg

3. O-Phospho-4-hydroxy-L-threonine:2-oxoglutarate aminotransferase (OHPBAT), EC 2.6.1.52
   L-glutamate + 2-Oxo-3-hydroxy-4-phosphobutanoate <=> 2-Oxoglutarate + O-Phospho-4-hydroxy-L-threonine  (cytoplasm)
   Genes: 290847.5.641.peg

4. 4-Hydroxy-L-threonine synthase (4HTHRS), EC 4.2.3.1
   H2O + O-Phospho-4-hydroxy-L-threonine => 4-Hydroxy-L-threonine + phosphate  (cytoplasm)
   Genes: KHP_RS00570 or WP_001115541.1

5. NAD-dependent threonine 4-phosphate dehydrogenase (PHTHRDH), EC 1.1.1.262
   NAD+ + O-Phospho-4-hydroxy-L-threonine <=> 2-Amino-3-oxo-4-phosphonooxybutyrate + H+ + NADH  (cytoplasm)
   Genes: 290847.5.1594_6.peg

6. 4-hydroxythreonine-4-phosphate dehydrogenase (AMOPBHL), EC 1.1.1.262
   2-Amino-3-oxo-4-phosphonooxybutyrate + H+ => 3-Amino-2-oxopropyl phosphate + CO2  (cytoplasm)
   Genes: WP_001074980.1 or KHP_RS07715

7. pyridoxine 5-phosphate synthase (PDX5PSYN), EC 2.6.99.2
   3-Amino-2-oxopropyl phosphate + 1-deoxy-D-xylulose 5-phosphate => 2 H2O + H+ + Pyridoxine 5-phosphate + phosphate  (cytoplasm)
   Genes: 290847.5.1593.peg

8. 4-(phosphonooxy)threonine:NAD oxidoreductase (POTOR)
   NAD+ + O-Phospho-4-hydroxy-L-threonine <=> 3-Amino-2-oxopropyl phosphate + CO2 + NADH  (cytoplasm)
   Genes: WP_001074980.1 or KHP_RS07715

9. Pyridoxine biosynthesis glutamine amidotransferase (PLPS), EC 2.4.2.-
   Glyceraldehyde 3-phosphate + L-glutamine + D-ribulose 5-phosphate(2-) => L-glutamate + 3 H2O + H+ + phosphate + Pyridoxal 5-phosphate  (cytoplasm)

10. Pyridoxamine Kinase (PYDAMK), EC 2.7.1.35
   ATP + Pyridoxamine => ADP + H+ + Pyridoxamine 5-phosphate  (cytoplasm)
   Genes: KHP_RS02055 or WP_000261708.1

11. Pyridoxal Kinase (PYDXK), EC 2.7.1.35
   ATP + Pyridoxal => ADP + H+ + Pyridoxal 5-phosphate  (cytoplasm)
   Genes: WP_000261708.1 or KHP_RS02055

12. Pyridoxine Kinase (PYDXNK), EC 2.7.1.35
   ATP + Pyridoxine => ADP + H+ + Pyridoxine 5-phosphate  (cytoplasm)
   Genes: WP_000261708.1 or KHP_RS02055

Genes: KHP_RS00570, WP_001115541.1, WP_001074980.1, KHP_RS07715, 290847.5.62.peg, 290847.5.927.peg, 290847.5.641.peg, 290847.5.1593.peg, 290847.5.1055_4.peg, 290847.5.116_4.peg, 290847.5.1594_6.peg, KHP_RS02055, WP_000261708.1